A KEGG organism pathway
Organism: Nothoprocta perdicaria (Chilean tinamou) (Eukaryotes > Animals > Birds > Palaeognathae)
Derived from the reference map by orthology, which does not show that the pathway is active here.

## Reactions
* Sulfate => Adenylyl sulfate. ATP + Sulfate <=> Diphosphate + Adenylyl sulfate (R00529, EC 2.7.7.4). Catalysed by 3'-phosphoadenosine 5'-phosphosulfate synthase: PAPSS2 (112948437), PAPSS1 (112957321).
* Adenylyl sulfate => 3'-Phosphoadenylyl sulfate. ATP + Adenylyl sulfate <=> ADP + 3'-Phosphoadenylyl sulfate (R00509, EC 2.7.1.25). Catalysed by 3'-phosphoadenosine 5'-phosphosulfate synthase: PAPSS2, PAPSS1.

The pathway described above: Sulfur cycle - Nothoprocta perdicaria (Chilean tinamou)
KEGG pathway npd01320
Class: Pathway map

Sulfur is one of the six most common chemical elements CHNOPS that constitute living organisms. This map shows a biogeochemical cycle of sulfur compounds and how different microorganisms are responsible for chemical transformations under different environments including atmospheric, hydrospheric and lithospheric environments. Details of chemical reactions and responsible enzymes are shown in map00920 for Sulfur metabolism. Here chemical transformations are represented by KEGG modules, including sulfur reduction from elemental sulfur to hydrogen sulfide by sulfur-reducing bacteria and archaea, sulfide oxidation from hydrogen sulfide to elemental sulfur by sulfur-oxidizing phototrophs, sulfur oxidataion from thiosulfate to sulfate by sulfur-oxidizing chemotrophs, dissimilatory sulfate reduction by sulfate-reducing bacteria and archaea, and assimilatory sulfate reduction by both prokaryotes and eukaryotes excluding animals.
